# Cardiolipin Biosynthesis CL(8:0/19:0/i-21:0/a-25:0) (SMP0327831)

Organism: Mus musculus
Category: Metabolite Pathway / Metabolic

## Description
Cardiolipin (CL) is an important component of the inner mitochondrial membrane where it constitutes about 20% of the total lipid composition. It is essential for the optimal function of numerous enzymes that are involved in mitochondrial energy metabolism (Wikipedia). Cardiolipin biosynthesis occurs mainly in the mitochondria, but there also exists an alternative synthesis route for CDP-diacylglycerol that takes place in the endoplasmic reticulum. This second route may supplement this pathway. All membrane-localized enzymes are coloured dark green in the image. First, dihydroxyacetone phosphate (or glycerone phosphate) from glycolysis is used by the cytosolic enzyme glycerol-3-phosphate dehydrogenase [NAD(+)] to synthesize sn-glycerol 3-phosphate. Second, the mitochondrial outer membrane enzyme glycerol-3-phosphate acyltransferase esterifies an acyl-group to the sn-1 position of sn-glycerol 3-phosphate to form 1-acyl-sn-glycerol 3-phosphate (lysophosphatidic acid or LPA). Third, the enzyme 1-acyl-sn-glycerol-3-phosphate acyltransferase converts LPA into phosphatidic acid (PA or 1,2-diacyl-sn-glycerol 3-phosphate) by esterifying an acyl-group to the sn-2 position of the glycerol backbone. PA is then transferred to the inner mitochondrial membrane to continue cardiolipin synthesis. Fourth, magnesium-dependent phosphatidate cytidylyltransferase catalyzes the conversion of PA into CDP-diacylglycerol. Fifth, CDP-diacylglycerol--glycerol-3-phosphate 3-phosphatidyltransferase synthesizes phosphatidylglycerophosphate (PGP). Sixth, phosphatidylglycerophosphatase and protein-tyrosine phosphatase dephosphorylates PGP to form phosphatidylglycerol (PG). Last, cardiolipin synthase catalyzes the synthesis of cardiolipin by transferring a phosphatidyl group from a second CDP-diacylglycerol to PG. It requires a divalent metal cation cofactor.

## References
PMID 3027100, PMID 3755721, PMID 3015943, PMID 1721057, PMID 16682971, PMID 16141072